One carbon pool by folate in Ligilactobacillus salivarius
Subsystem of Lactobacillus salivarius strain CCuG2753OB (Tjmoutinho/Lactobacillus), a genome-scale metabolic model of Ligilactobacillus salivarius. It holds 10 reactions and 6 genes.
The model file names no subsystems; reactions are grouped by the subsystem or pathway that their identifiers have in BiGG, VMH, KEGG or MetaCyc, so a group may be only a fragment of its pathway.

reaction | equation | compartment | EC | gene rule | PMID
5,10-methylenetetrahydrofolate:NADP+ oxidoreductase | NADP + 5-10-Methylenetetrahydrofolate <=> NADPH + 5-10-Methenyltetrahydrofolate | cytosol | 1.5.1.5 | 1624__SBML_DOTBSBML_DOT__peg_._1122 and 1624__SBML_DOTBSBML_DOT__peg_._1122 | -
5,10-Methenyltetrahydrofolate 5-hydrolase(decyclizing) | H2O + 5-10-Methenyltetrahydrofolate <=> H+ + 10-Formyltetrahydrofolate | cytosol | 3.5.4.9 | 1624__SBML_DOTBSBML_DOT__peg_._1367 or (1624__SBML_DOTBSBML_DOT__peg_._1122 and 1624__SBML_DOTBSBML_DOT__peg_._1122) | -
Formate:tetrahydrofolate ligase (ADP-forming) | ATP + Formate + Tetrahydrofolate <=> ADP + Phosphate + 10-Formyltetrahydrofolate | cytosol | 6.3.4.3 | 1624__SBML_DOTBSBML_DOT__peg_._1367 | -
rxn03005 | 2 H+ + Tetrahydrofolate + N-Formyl-GAR <=> H2O + 5-10-Methenyltetrahydrofolate + GAR | cytosol | 2.1.2.2 | 1624__SBML_DOTBSBML_DOT__peg_._1258 | -
S-Aminomethyldihydrolipoylprotein:(6S)-tetrahydrofolate aminomethyltransferase (ammonia-forming) | H2O + 5-10-Methenyltetrahydrofolate <=> H+ + 5-Formyltetrahydrofolate | cytosol | 2.1.2.10 | 1624__SBML_DOTBSBML_DOT__peg_._1258 | -
5-Formyltetrahydrofolate:L-glutamate N-formiminotransferase | L-Glutamate + 5-Formyltetrahydrofolate <=> H+ + Tetrahydrofolate + N-Formyl-L-glutamate | cytosol | 2.1.2.5 | 1624__SBML_DOTBSBML_DOT__peg_._1202 | -
5,6,7,8-Tetrahydrofolate:NADP+ oxidoreductase | NADP + Tetrahydrofolate <=> NADPH + H+ + Dihydrofolate | cytosol | 1.5.1.3 | 1624__SBML_DOTBSBML_DOT__peg_._1298 | -
Dihydrofolate:NADP+ oxidoreductase | NADP + Dihydrofolate <=> NADPH + H+ + Folate | cytosol | 1.5.1.3 | 1624__SBML_DOTBSBML_DOT__peg_._1298 | -
5-Formyltetrahydrofolate cyclo-ligase (ADP-forming) | ATP + 5-Formyltetrahydrofolate => ADP + Phosphate + 5-10-Methenyltetrahydrofolate | cytosol | 6.3.3.2 | 1624__SBML_DOTBSBML_DOT__peg_._1138 | -
5-methyltetrahydrofolate:NADP+ oxidoreductase | NADPH + H+ + 5-10-Methylenetetrahydrofolate => NADP + 5-Methyltetrahydrofolate | cytosol | 1.5.1.20 | - | -